One subsystem of model_1 (rafaefarrukh/BSc_Thesis), a genome-scale metabolic model of an organism or community that the file does not name: 132 reactions and 108 genes.
The model file names no subsystems; reactions are grouped by the subsystem or pathway that their identifiers have in BiGG, VMH, KEGG or MetaCyc, so a group may be only a fragment of its pathway.

1. 2-Acyl-sn-glycero-3-phosphoethanolamine (n-C16:0) transporter via facilitated diffusion (periplasm)
   2-Acyl-sn-glycero-3-phosphoethanolamine (n-C16:0) [periplasm] => 2-Acyl-sn-glycero-3-phosphoethanolamine (n-C16:0) [cytosol]
   Genes: BHNFPM_01290

2. 2-Acyl-sn-glycero-3-phosphoethanolamine (n-C16:1) transporter via facilitated diffusion (periplasm)
   2-Acyl-sn-glycero-3-phosphoethanolamine (n-C16:1) [periplasm] => 2-Acyl-sn-glycero-3-phosphoethanolamine (n-C16:1) [cytosol]
   Genes: BHNFPM_01290

3. 2-Acyl-sn-glycero-3-phosphoethanolamine (n-C18:0) transporter via facilitated diffusion (periplasm)
   2-Acyl-sn-glycero-3-phosphoethanolamine (n-C18:0) [periplasm] => 2-Acyl-sn-glycero-3-phosphoethanolamine (n-C18:0) [cytosol]
   Genes: BHNFPM_01290

4. 2-Acyl-sn-glycero-3-phosphoethanolamine (n-C18:1) transporter via facilitated diffusion (periplasm)
   2-Acyl-sn-glycero-3-phosphoethanolamine (n-C18:1) [periplasm] => 2-Acyl-sn-glycero-3-phosphoethanolamine (n-C18:1) [cytosol]
   Genes: BHNFPM_01290

5. 2-Acyl-sn-glycero-3-phosphoglycerol (n-C16:0) transporter via facilitated diffusion (periplasm)
   2-Acyl-sn-glycero-3-phosphoglycerol (n-C16:0) [periplasm] => 2-Acyl-sn-glycero-3-phosphoglycerol (n-C16:0) [cytosol]
   Genes: BHNFPM_01290

6. 2-Acyl-sn-glycero-3-phosphoglycerol (n-C16:1) transporter via facilitated diffusion (periplasm)
   2-Acyl-sn-glycero-3-phosphoglycerol (n-C16:1) [periplasm] => 2-Acyl-sn-glycero-3-phosphoglycerol (n-C16:1) [cytosol]
   Genes: BHNFPM_01290

7. 2-Acyl-sn-glycero-3-phosphoglycerol (n-C18:0) transporter via facilitated diffusion (periplasm)
   2-Acyl-sn-glycero-3-phosphoglycerol (n-C18:0) [periplasm] => 2-Acyl-sn-glycero-3-phosphoglycerol (n-C18:0) [cytosol]
   Genes: BHNFPM_01290

8. 2-Acyl-sn-glycero-3-phosphoglycerol (n-C18:1) transporter via facilitated diffusion (periplasm)
   2-Acyl-sn-glycero-3-phosphoglycerol (n-C18:1) [periplasm] => 2-Acyl-sn-glycero-3-phosphoglycerol (n-C18:1) [cytosol]
   Genes: BHNFPM_01290

9. H+/Isovalerate symport (periplasm)
   3-Methylbutanoic acid [periplasm] + H+ [periplasm] => 3-Methylbutanoic acid [cytosol] + H+ [cytosol]
   Genes: BHNFPM_04119

10. Na+/Isovalerate symport (periplasm)
   3-Methylbutanoic acid [periplasm] + Sodium [periplasm] => 3-Methylbutanoic acid [cytosol] + Sodium [cytosol]
   Genes: BHNFPM_04119

11. Acetoacetate transport via proton symport  (periplasm)
   Acetoacetate [periplasm] + H+ [periplasm] => Acetoacetate [cytosol] + H+ [cytosol]
   Genes: BHNFPM_04233

12. Acetaldehyde reversible transport (periplasm)
   Acetaldehyde [periplasm] <=> Acetaldehyde [cytosol]
   Genes: none (spontaneous)

13. N-Acetyl-D-glucosamine transport via PEP:Pyr PTS  (periplasm)
   N-Acetyl-D-glucosamine [periplasm] + Phosphoenolpyruvate [cytosol] => N-Acetyl-D-glucosamine 6-phosphate [cytosol] + Pyruvate [cytosol]
   Genes: BHNFPM_00882 or (BHNFPM_00675 and BHNFPM_00882) or (BHNFPM_00882 and BHNFPM_01425) or (BHNFPM_00882 and BHNFPM_02612) or (BHNFPM_00675 and BHNFPM_00882 and BHNFPM_02612)

14. Citrate transport via sodium symport  periplasm
   Cis-Aconitate [periplasm] + Sodium [periplasm] => Cis-Aconitate [cytosol] + Sodium [cytosol]
   Genes: BHNFPM_01292 and BHNFPM_01293 and BHNFPM_01294

15. Cisaconitate transport periplasm
   Cis-Aconitate [periplasm] => Cis-Aconitate [cytosol]
   Genes: BHNFPM_01292 and BHNFPM_04320

16. Acetate reversible transport via proton symport (periplasm)
   Acetate [periplasm] + H+ [periplasm] => Acetate [cytosol] + H+ [cytosol]
   Genes: BHNFPM_04119

17. Na+/Acetate symport (periplasm)
   Acetate [periplasm] + Sodium [periplasm] => Acetate [cytosol] + Sodium [cytosol]
   Genes: BHNFPM_04119

18. Adenosine transport in via proton symport (periplasm)
   Adenosine [periplasm] + H+ [periplasm] => Adenosine [cytosol] + H+ [cytosol]

19. AEP transport via ABC system periplasm
   2-Aminoethylphosphonate [periplasm] + ATP [cytosol] + H2O [cytosol] => 2-Aminoethylphosphonate [cytosol] + ADP [cytosol] + H+ [cytosol] + Phosphate [cytosol]
   Genes: BHNFPM_00319 and BHNFPM_03847 and BHNFPM_03849

20. Quorum signal AI-2 exporter
   (2R,4S)-2-methyl-2,3,3,4-tetrahydroxytetrahydrofuran [cytosol] => (2R,4S)-2-methyl-2,3,3,4-tetrahydroxytetrahydrofuran [periplasm]
   Genes: BHNFPM_02531

21. D-alanyl-D-alanine (DalaDala) transport via ABC system (periplasm)
   D-Alanyl-D-alanine [periplasm] + ATP [cytosol] + H2O [cytosol] => ADP [cytosol] + D-Alanyl-D-alanine [cytosol] + H+ [cytosol] + Phosphate [cytosol]
   Genes: BHNFPM_01432 or BHNFPM_01493 or (BHNFPM_03629 and BHNFPM_03763) or (BHNFPM_01491 and BHNFPM_01492 and BHNFPM_03761) or (BHNFPM_01492 and BHNFPM_01493 and BHNFPM_03761) or (BHNFPM_01489 and BHNFPM_01491 and BHNFPM_01492 and BHNFPM_03761) or (BHNFPM_01491 and BHNFPM_01492 and BHNFPM_03761 and BHNFPM_03762) or (BHNFPM_01491 and BHNFPM_01492 and BHNFPM_03761 and BHNFPM_03967)

22. Aspartate transport via proton symport (2 H) (periplasm)
   L-Aspartate [periplasm] + 2 H+ [periplasm] => L-Aspartate [cytosol] + 2 H+ [cytosol]
   Genes: BHNFPM_03756

23. L-aspartate uptake via facillitated diffusion
   L-Aspartate [periplasm] <=> L-Aspartate [cytosol]

24. L-aspartate transport in via proton symport (periplasm)
   L-Aspartate [periplasm] + H+ [periplasm] => L-Aspartate [cytosol] + H+ [cytosol]
   Genes: BHNFPM_01594

25. Beta-alanine transport in via proton symport (periplasm)
   Beta-Alanine [periplasm] + H+ [periplasm] => Beta-Alanine [cytosol] + H+ [cytosol]
   Genes: BHNFPM_00872 or BHNFPM_04405

26. Transport of (r)-3-hydroxybutanoate [extraorganism-cytosol](passive)
   (R)-3-Hydroxybutanoate [periplasm] + H+ [periplasm] => (R)-3-Hydroxybutanoate [cytosol] + H+ [cytosol]
   Genes: BHNFPM_04271

27. Butanesulfonate transport via ABC system (periplasm)
   ATP [cytosol] + Butanesulfonate [periplasm] + H2O [cytosol] => ADP [cytosol] + Butanesulfonate [cytosol] + H+ [cytosol] + Phosphate [cytosol]
   Genes: BHNFPM_00262 or BHNFPM_00263 or BHNFPM_01589 or BHNFPM_03336 or (BHNFPM_00262 and BHNFPM_00263) or (BHNFPM_00261 and BHNFPM_00262 and BHNFPM_00263)

28. Butyrate transport via proton symport, reversible (periplasm)
   Butyrate (n-C4:0) [periplasm] + H+ [periplasm] => Butyrate (n-C4:0) [cytosol] + H+ [cytosol]
   Genes: BHNFPM_04119 or BHNFPM_04233

29. Butyrate transport via sodium symport (periplasm)
   Butyrate (n-C4:0) [periplasm] + Sodium [periplasm] => Butyrate (n-C4:0) [cytosol] + Sodium [cytosol]
   Genes: BHNFPM_04119

30. Cadmium (Cd+2) transport out via proton antiport (periplasm)
   Cadmium [cytosol] + H+ [periplasm] + Potassium [periplasm] => Cadmium [periplasm] + H+ [cytosol] + Potassium [cytosol]
   Genes: BHNFPM_01789

31. Cellobiose transport via PEPPyr PTS
   Cellobiose [extracellular space] + Phosphoenolpyruvate [cytosol] => 6-Phospho-beta-D-glucosyl-(1,4)-D-glucose [cytosol] + Pyruvate [cytosol]
   Genes: BHNFPM_00882 or BHNFPM_01824 or (BHNFPM_01824 and BHNFPM_01825) or (BHNFPM_03900 and BHNFPM_03902) or (BHNFPM_01824 and BHNFPM_01825 and BHNFPM_03900) or (BHNFPM_01824 and BHNFPM_01825 and BHNFPM_03901 and BHNFPM_03902)

32. L-Cysteinylglycine (Cys-Gly) transport via ABC system (periplasm)
   ATP [cytosol] + Cys Gly [periplasm] + H2O [cytosol] => ADP [cytosol] + Cys Gly [cytosol] + H+ [cytosol] + Phosphate [cytosol]
   Genes: (BHNFPM_01491 and BHNFPM_01492 and BHNFPM_03761) or (BHNFPM_01492 and BHNFPM_01493 and BHNFPM_03761) or (BHNFPM_01489 and BHNFPM_01491 and BHNFPM_01492 and BHNFPM_03761) or (BHNFPM_01491 and BHNFPM_01492 and BHNFPM_03761 and BHNFPM_03762) or (BHNFPM_01491 and BHNFPM_01492 and BHNFPM_03761 and BHNFPM_03967)

33. CO2 transporter via diffusion (periplasm)
   CO2 [periplasm] <=> CO2 [cytosol]
   Genes: none (spontaneous)

34. Cobalt transport out via proton antiporter (periplasm)
   Co2+ [cytosol] + H+ [periplasm] + Potassium [periplasm] => Co2+ [periplasm] + H+ [cytosol] + Potassium [cytosol]
   Genes: BHNFPM_01789

35. Co transport via diffusion (periplasm to cytosol)
   Carbon monoxide [periplasm] <=> Carbon monoxide [cytosol]
   Genes: none (spontaneous)

36. D-alanine transport in via proton symport (periplasm)
   D-Alanine [periplasm] + H+ [periplasm] => D-Alanine [cytosol] + H+ [cytosol]
   Genes: BHNFPM_00872 or BHNFPM_04405

37. D-serine transport in via proton symport (periplasm)
   H+ [periplasm] + D-Serine [periplasm] => H+ [cytosol] + D-Serine [cytosol]
   Genes: BHNFPM_00872 or BHNFPM_04405

38. Ethanesulfonate transport via ABC system (periplasm)
   ATP [cytosol] + Ethanesulfonate [periplasm] + H2O [cytosol] => ADP [cytosol] + Ethanesulfonate [cytosol] + H+ [cytosol] + Phosphate [cytosol]
   Genes: BHNFPM_00262 or BHNFPM_00263 or BHNFPM_01589 or BHNFPM_03336 or (BHNFPM_00262 and BHNFPM_00263) or (BHNFPM_00261 and BHNFPM_00262 and BHNFPM_00263)

39. Ethanol reversible transport via diffusion (periplasm)
   Ethanol [periplasm] <=> Ethanol [cytosol]
   Genes: none (spontaneous)

40. Iron (III) transport via ABC system (GTP) (periplasm)
   Iron (Fe3+) [periplasm] + GTP [cytosol] + H2O [cytosol] => Iron (Fe3+) [cytosol] + GDP [cytosol] + H+ [cytosol] + Phosphate [cytosol]
   Genes: BHNFPM_02723

41. Sn-glycerol-3-phosphoethanolamine transport via ABC system (periplasm)
   ATP [cytosol] + Sn-Glycero-3-phosphoethanolamine [periplasm] + H2O [cytosol] => ADP [cytosol] + Sn-Glycero-3-phosphoethanolamine [cytosol] + H+ [cytosol] + Phosphate [cytosol]
   Genes: BHNFPM_03856

42. D-galacturonate transport via proton symport, reversible (periplasm)
   D-Galacturonate [periplasm] + H+ [periplasm] => D-Galacturonate [cytosol] + H+ [cytosol]
   Genes: BHNFPM_01767

43. D-galactose transport via ABC system (periplasm), EC 3.6.3.17
   ATP [cytosol] + D-Galactose [periplasm] + H2O [cytosol] => ADP [cytosol] + D-Galactose [cytosol] + H+ [cytosol] + Phosphate [cytosol]
   Genes: BHNFPM_02092 or BHNFPM_02093 or (BHNFPM_02092 and BHNFPM_02094)

44. D-galactose transport in via proton symport (periplasm)
   D-Galactose [periplasm] + H+ [periplasm] => D-Galactose [cytosol] + H+ [cytosol]
   Genes: BHNFPM_03769

45. D-gluconate transport via proton symport, reversible (periplasm)
   D-Gluconate [periplasm] + H+ [periplasm] => D-Gluconate [cytosol] + H+ [cytosol]
   Genes: BHNFPM_02266

46. D-glucuronate transport via proton symport, reversible (periplasm)
   D-Glucuronate [periplasm] + H+ [periplasm] => D-Glucuronate [cytosol] + H+ [cytosol]
   Genes: BHNFPM_01767 or BHNFPM_04397

47. D-glucose transport via ABC system (periplasm), EC 3.6.3.17
   ATP [cytosol] + D-Glucose [periplasm] + H2O [cytosol] => ADP [cytosol] + D-Glucose [cytosol] + H+ [cytosol] + Phosphate [cytosol]
   Genes: BHNFPM_01525 or BHNFPM_02092 or (BHNFPM_02092 and BHNFPM_02094)

48. D-glucose transport via PEP:Pyr PTS (periplasm)
   D-Glucose [periplasm] + Phosphoenolpyruvate [cytosol] => D-Glucose 6-phosphate [cytosol] + Pyruvate [cytosol]
   Genes: BHNFPM_00882 or (BHNFPM_00675 and BHNFPM_00882) or (BHNFPM_00882 and BHNFPM_02612) or (BHNFPM_00675 and BHNFPM_00882 and BHNFPM_02612)

49. D-glucose transport in via proton symport (periplasm)
   D-Glucose [periplasm] + H+ [periplasm] => D-Glucose [cytosol] + H+ [cytosol]
   Genes: BHNFPM_03769

50. L-glutamate transport via proton symport, reversible (periplasm)
   L-Glutamate [periplasm] + H+ [periplasm] => L-Glutamate [cytosol] + H+ [cytosol]
   Genes: BHNFPM_01594 or BHNFPM_01767

51. Na+/glutamate symport (periplasm)
   L-Glutamate [periplasm] + Sodium [periplasm] => L-Glutamate [cytosol] + Sodium [cytosol]
   Genes: BHNFPM_01767

52. Glycine betaine transport via proton antiport (periplasm)
   Glycine betaine [cytosol] + H+ [periplasm] => Glycine betaine [periplasm] + H+ [cytosol]
   Genes: BHNFPM_03576

53. Sn-Glycerol 3-phosphate transport via ABC system (periplasm), EC 3.6.3.20
   ATP [cytosol] + Glycerol 3-phosphate [periplasm] + H2O [cytosol] => ADP [cytosol] + Glycerol 3-phosphate [cytosol] + H+ [cytosol] + Phosphate [cytosol]
   Genes: BHNFPM_03856

54. Glycerol transport via channel (periplasm)
   Glycerol [cytosol] <=> Glycerol [periplasm]
   Genes: none (spontaneous)

55. Glycine transport in via proton symport (periplasm)
   Glycine [periplasm] + H+ [periplasm] => Glycine [cytosol] + H+ [cytosol]
   Genes: BHNFPM_00872 or BHNFPM_04405

56. Guanosine transport in via proton symport (periplasm)
   Guanosine [periplasm] + H+ [periplasm] => Guanosine [cytosol] + H+ [cytosol]

57. Guanine transport in via proton symport (periplasm)
   Guanine [periplasm] + H+ [periplasm] => Guanine [cytosol] + H+ [cytosol]
   Genes: BHNFPM_02561

58. H2O transport via diffusion (periplasm)
   H2O [periplasm] <=> H2O [cytosol]
   Genes: none (spontaneous)

59. Hydrogen transport diffusion (periplasm)
   Hydrogen [periplasm] <=> Hydrogen [cytosol]
   Genes: none (spontaneous)

60. Hexanoate transport via proton symport, reversible (periplasm)
   H+ [periplasm] + Hexanoate (n-C6:0) [periplasm] => H+ [cytosol] + Hexanoate (n-C6:0) [cytosol]
   Genes: BHNFPM_04233

61. Hypoxanthine transport in via proton symport (periplasm)
   H+ [periplasm] + Hypoxanthine [periplasm] => H+ [cytosol] + Hypoxanthine [cytosol]
   Genes: BHNFPM_02561

62. Citrate transport via sodium symport  periplasm
   Isocitrate [periplasm] + Sodium [periplasm] => Isocitrate [cytosol] + Sodium [cytosol]
   Genes: BHNFPM_01292 and BHNFPM_01293 and BHNFPM_01294

63. Isocitrate transport periplasm
   Isocitrate [periplasm] => Isocitrate [cytosol]
   Genes: BHNFPM_01292 and BHNFPM_04320

64. L-isoleucine transport via ABC system (periplasm)
   ATP [cytosol] + H2O [cytosol] + L-Isoleucine [periplasm] => ADP [cytosol] + H+ [cytosol] + L-Isoleucine [cytosol] + Phosphate [cytosol]
   Genes: BHNFPM_02892 or (BHNFPM_02891 and BHNFPM_02892) or (BHNFPM_02891 and BHNFPM_02892 and BHNFPM_02893)

65. Isethionate transport via ABC system (periplasm)
   ATP [cytosol] + H2O [cytosol] + Isethionic acid [periplasm] => ADP [cytosol] + H+ [cytosol] + Isethionic acid [cytosol] + Phosphate [cytosol]
   Genes: BHNFPM_00262 or BHNFPM_00263 or BHNFPM_01589 or BHNFPM_03336 or (BHNFPM_00262 and BHNFPM_00263) or (BHNFPM_00261 and BHNFPM_00262 and BHNFPM_00263)

66. Lactose transport via proton aniport (periplasm)
   H+ [periplasm] + Lactose [cytosol] => H+ [cytosol] + Lactose [periplasm]
   Genes: BHNFPM_00239 or BHNFPM_02403

67. D-Malate transport via proton symport (2 H) (periplasm)
   2 H+ [periplasm] + D-Malate [periplasm] => 2 H+ [cytosol] + D-Malate [cytosol]
   Genes: BHNFPM_03756

68. 2-O-alpha-mannosyl-D-glycerate transport via PEP:Pyr PTS (periplasm)
   2(alpha-D-Mannosyl)-D-glycerate [periplasm] + Phosphoenolpyruvate [cytosol] => 2(alpha-D-Mannosyl-6-phosphate)-D-glycerate [cytosol] + Pyruvate [cytosol]
   Genes: BHNFPM_00381 and BHNFPM_00882

69. Methanol reversible transport via diffusion (periplasm)
   Methanol [periplasm] <=> Methanol [cytosol]
   Genes: none (spontaneous)

70. S-methylmethionine permease (periplasm)
   H+ [periplasm] + S-Methyl-L-methionine [periplasm] => H+ [cytosol] + S-Methyl-L-methionine [cytosol]
   Genes: BHNFPM_01329

71. Mannitol transport via PEP:Pyr PTS (periplasm)
   D-Mannitol [periplasm] + Phosphoenolpyruvate [cytosol] => D-Mannitol 1-phosphate [cytosol] + Pyruvate [cytosol]
   Genes: BHNFPM_00882 or (BHNFPM_00882 and BHNFPM_01190)

72. Methanesulfonate transport via ABC system (periplasm)
   ATP [cytosol] + H2O [cytosol] + Methanesulfonate [periplasm] => ADP [cytosol] + H+ [cytosol] + Methanesulfonate [cytosol] + Phosphate [cytosol]
   Genes: BHNFPM_00262 or BHNFPM_00263 or BHNFPM_01589 or BHNFPM_03336 or (BHNFPM_00262 and BHNFPM_00263) or (BHNFPM_00261 and BHNFPM_00262 and BHNFPM_00263)

73. Nickel transport out via antiport (periplasm)
   H+ [periplasm] + Potassium [periplasm] + Nickel [cytosol] => H+ [cytosol] + Potassium [cytosol] + Nickel [periplasm]
   Genes: BHNFPM_01789

74. Nitrate transport via ABC system (periplasm), EC 3.6.3.26
   ATP [cytosol] + H2O [cytosol] + Nitrate [periplasm] => ADP [cytosol] + H+ [cytosol] + Nitrate [cytosol] + Phosphate [cytosol]
   Genes: BHNFPM_01589 or BHNFPM_03336

75. OxalateH antiporter  periplasm
   H+ [periplasm] + Oxalate [cytosol] => H+ [cytosol] + Oxalate [periplasm]

76. Phosphatidate transport via ABC system (n-C16:0, periplasm)
   ATP [cytosol] + H2O [cytosol] + 1,2-dihexadecanoyl-sn-glycerol 3-phosphate [cytosol] => ADP [cytosol] + H+ [cytosol] + 1,2-dihexadecanoyl-sn-glycerol 3-phosphate [periplasm] + Phosphate [cytosol]
   Genes: BHNFPM_00486 or BHNFPM_01488 or BHNFPM_01858 or BHNFPM_04446

77. Phosphatidate transport via ABC system (n-C16:1, periplasm)
   ATP [cytosol] + H2O [cytosol] + 1,2-dihexadec-9-enoyl-sn-glycerol 3-phosphate [cytosol] => ADP [cytosol] + H+ [cytosol] + 1,2-dihexadec-9-enoyl-sn-glycerol 3-phosphate [periplasm] + Phosphate [cytosol]
   Genes: BHNFPM_00486 or BHNFPM_01488 or BHNFPM_01858 or BHNFPM_04446

78. Phosphatidylethanolamine transport via ABC system (n-C16:0, periplasm)
   ATP [cytosol] + H2O [cytosol] + Phosphatidylethanolamine (dihexadecanoyl, n-C16:0) [cytosol] => ADP [cytosol] + H+ [cytosol] + Phosphatidylethanolamine (dihexadecanoyl, n-C16:0) [periplasm] + Phosphate [cytosol]
   Genes: BHNFPM_00486 or BHNFPM_01488 or BHNFPM_01858 or BHNFPM_04446

79. Phosphatidylethanolamine transport via ABC system (n-C16:1, periplasm)
   ATP [cytosol] + H2O [cytosol] + Phosphatidylethanolamine (dihexadec-9enoyl, n-C16:1) [cytosol] => ADP [cytosol] + H+ [cytosol] + Phosphatidylethanolamine (dihexadec-9enoyl, n-C16:1) [periplasm] + Phosphate [cytosol]
   Genes: BHNFPM_00486 or BHNFPM_01488 or BHNFPM_01858 or BHNFPM_04446

80. Phosphatidylethanolamine transport via ABC system (n-C18:0, periplasm)
   ATP [cytosol] + H2O [cytosol] + Phosphatidylethanolamine (dioctadecanoyl, n-C18:0) [cytosol] => ADP [cytosol] + H+ [cytosol] + Phosphatidylethanolamine (dioctadecanoyl, n-C18:0) [periplasm] + Phosphate [cytosol]
   Genes: BHNFPM_00486 or BHNFPM_01488 or BHNFPM_01858 or BHNFPM_04446

81. Phosphatidylethanolamine transport via ABC system (n-C18:1, periplasm)
   ATP [cytosol] + H2O [cytosol] + Phosphatidylethanolamine (dioctadec-11-enoyl, n-C18:1) [cytosol] => ADP [cytosol] + H+ [cytosol] + Phosphatidylethanolamine (dioctadec-11-enoyl, n-C18:1) [periplasm] + Phosphate [cytosol]
   Genes: BHNFPM_00486 or BHNFPM_01488 or BHNFPM_01858 or BHNFPM_04446

82. Phosphatidylglycerol transport via ABC system (n-C16:0, periplasm)
   ATP [cytosol] + H2O [cytosol] + Phosphatidylglycerol (dihexadecanoyl, n-C16:0) [cytosol] => ADP [cytosol] + H+ [cytosol] + Phosphatidylglycerol (dihexadecanoyl, n-C16:0) [periplasm] + Phosphate [cytosol]
   Genes: BHNFPM_00486 or BHNFPM_01488 or BHNFPM_01858 or BHNFPM_04446

83. Phosphatidylglycerol transport via ABC system (n-C16:1, periplasm)
   ATP [cytosol] + H2O [cytosol] + Phosphatidylglycerol (dihexadec-9-enoyl, n-C16:1) [cytosol] => ADP [cytosol] + H+ [cytosol] + Phosphatidylglycerol (dihexadec-9-enoyl, n-C16:1) [periplasm] + Phosphate [cytosol]
   Genes: BHNFPM_00486 or BHNFPM_01488 or BHNFPM_01858 or BHNFPM_04446

84. Phosphatidylglycerol transport via ABC system (n-C18:0, periplasm)
   ATP [cytosol] + H2O [cytosol] + Phosphatidylglycerol (dioctadecanoyl, n-C18:0) [cytosol] => ADP [cytosol] + H+ [cytosol] + Phosphatidylglycerol (dioctadecanoyl, n-C18:0) [periplasm] + Phosphate [cytosol]
   Genes: BHNFPM_00486 or BHNFPM_01488 or BHNFPM_01858 or BHNFPM_04446

85. Phosphatidylglycerol transport via ABC system (n-C18:1, periplasm)
   ATP [cytosol] + H2O [cytosol] + Phosphatidylglycerol (dioctadec-11-enoyl, n-C18:1) [cytosol] => ADP [cytosol] + H+ [cytosol] + Phosphatidylglycerol (dioctadec-11-enoyl, n-C18:1) [periplasm] + Phosphate [cytosol]
   Genes: BHNFPM_00486 or BHNFPM_01488 or BHNFPM_01858 or BHNFPM_04446

86. Phosphatidylglycerophosphate transport via ABC system (n-C18:1, periplasm)
   ATP [cytosol] + H2O [cytosol] + Phosphatidylglycerophosphate (dioctadec-11-enoyl, n-C18:1) [cytosol] => ADP [cytosol] + H+ [cytosol] + Phosphatidylglycerophosphate (dioctadec-11-enoyl, n-C18:1) [periplasm] + Phosphate [cytosol]
   Genes: BHNFPM_00486 or BHNFPM_01488 or BHNFPM_01858 or BHNFPM_04446

87. Pantothenate sodium symporter (periplasm)
   Sodium [periplasm] + (R)-Pantothenate [periplasm] => Sodium [cytosol] + (R)-Pantothenate [cytosol]
   Genes: BHNFPM_02554

88. H+/Propionate symporter (periplasm)
   H+ [periplasm] + Propionate (n-C3:0) [periplasm] => H+ [cytosol] + Propionate (n-C3:0) [cytosol]
   Genes: BHNFPM_04119

89. Na+/Propionate symporter (periplasm)
   Sodium [periplasm] + Propionate (n-C3:0) [periplasm] => Sodium [cytosol] + Propionate (n-C3:0) [cytosol]
   Genes: BHNFPM_01596 or BHNFPM_04119

90. L-Prolinylglycine (Pro-Gly) transport via ABC system (periplasm)
   ATP [cytosol] + H2O [cytosol] + L-Prolinylglycine [periplasm] => ADP [cytosol] + H+ [cytosol] + Phosphate [cytosol] + L-Prolinylglycine [cytosol]
   Genes: (BHNFPM_01491 and BHNFPM_01492 and BHNFPM_03761) or (BHNFPM_01492 and BHNFPM_01493 and BHNFPM_03761) or (BHNFPM_01489 and BHNFPM_01491 and BHNFPM_01492 and BHNFPM_03761) or (BHNFPM_01491 and BHNFPM_01492 and BHNFPM_03761 and BHNFPM_03762) or (BHNFPM_01491 and BHNFPM_01492 and BHNFPM_03761 and BHNFPM_03967)

91. L-proline reversible transport via proton symport (periplasm)
   H+ [periplasm] + L-Proline [periplasm] => H+ [cytosol] + L-Proline [cytosol]
   Genes: BHNFPM_02244

92. Na+/Proline-L symporter (periplasm)
   Sodium [periplasm] + L-Proline [periplasm] => Sodium [cytosol] + L-Proline [cytosol]
   Genes: BHNFPM_01596

93. Putrescine transport via ABC system (periplasm), EC 3.6.3.31
   ATP [cytosol] + H2O [cytosol] + Putrescine [periplasm] => ADP [cytosol] + H+ [cytosol] + Phosphate [cytosol] + Putrescine [cytosol]
   Genes: BHNFPM_00319 or BHNFPM_00916 or BHNFPM_03709 or (BHNFPM_00319 and BHNFPM_00573) or (BHNFPM_00573 and BHNFPM_00916) or (BHNFPM_00574 and BHNFPM_00916) or (BHNFPM_00318 and BHNFPM_00573 and BHNFPM_00916) or (BHNFPM_00571 and BHNFPM_00573 and BHNFPM_00916)

94. Pyruvate reversible transport via proton symport (periplasm)
   H+ [periplasm] + Pyruvate [periplasm] => H+ [cytosol] + Pyruvate [cytosol]
   Genes: BHNFPM_04119

95. Pyruvate transport via sodium symport
   Sodium [periplasm] + Pyruvate [periplasm] => Sodium [cytosol] + Pyruvate [cytosol]
   Genes: BHNFPM_04119

96. D-ribose transport via ABC system (periplasm), EC 3.6.3.17
   ATP [cytosol] + H2O [cytosol] + D-Ribose [periplasm] => ADP [cytosol] + H+ [cytosol] + Phosphate [cytosol] + D-Ribose [cytosol]
   Genes: BHNFPM_02093 or BHNFPM_03955 or BHNFPM_04181 or (BHNFPM_01389 and BHNFPM_02093) or (BHNFPM_00508 and BHNFPM_04180 and BHNFPM_04181) or (BHNFPM_00510 and BHNFPM_03955 and BHNFPM_04180) or (BHNFPM_01340 and BHNFPM_02093 and BHNFPM_03709) or (BHNFPM_03955 and BHNFPM_04180 and BHNFPM_04181)

97. Sulfite transport via ABC system (periplasm)
   ATP [cytosol] + H2O [cytosol] + Sulfite [periplasm] => ADP [cytosol] + H+ [cytosol] + Phosphate [cytosol] + Sulfite [cytosol]
   Genes: BHNFPM_00319 or (BHNFPM_00319 and BHNFPM_00680) or (BHNFPM_00677 and BHNFPM_00678 and BHNFPM_00679 and BHNFPM_00680)

98. Sulfoacetate transport via ABC system (periplasm)
   ATP [cytosol] + H2O [cytosol] + Sulfoacetate [periplasm] => ADP [cytosol] + H+ [cytosol] + Phosphate [cytosol] + Sulfoacetate [cytosol]
   Genes: BHNFPM_00262 or BHNFPM_00263 or BHNFPM_01589 or BHNFPM_03336 or (BHNFPM_00262 and BHNFPM_00263) or (BHNFPM_00261 and BHNFPM_00262 and BHNFPM_00263)

99. Tartrate facilitated transport periplasm
   L-tartrate [periplasm] <=> L-tartrate [cytosol]

100. Tartrate/succinate antiporter (periplasm)
   Succinate [cytosol] + L-tartrate [periplasm] <=> Succinate [periplasm] + L-tartrate [cytosol]

101. Succinate transport via proton symport (2 H) (periplasm)
   2 H+ [periplasm] + Succinate [periplasm] => 2 H+ [cytosol] + Succinate [cytosol]
   Genes: BHNFPM_03756

102. Taurine transport via ABC system (periplasm), EC 3.6.3.36
   ATP [cytosol] + H2O [cytosol] + Taurine [periplasm] => ADP [cytosol] + H+ [cytosol] + Phosphate [cytosol] + Taurine [cytosol]
   Genes: BHNFPM_01589 or BHNFPM_03336 or (BHNFPM_00261 and BHNFPM_00262 and BHNFPM_00263)

103. Trinitrotoluene transport via diffusion  periplasm to cytosol  irreversible
   2 4 6 Trinitrotoluene [periplasm] => 2 4 6 Trinitrotoluene [cytosol]

104. Uridine transport in via proton symport (periplasm)
   H+ [periplasm] + Uridine [periplasm] => H+ [cytosol] + Uridine [cytosol]

105. D-xylose transport via ABC system (periplasm)
   ATP [cytosol] + H2O [cytosol] + D-Xylose [periplasm] => ADP [cytosol] + H+ [cytosol] + Phosphate [cytosol] + D-Xylose [cytosol]
   Genes: BHNFPM_01086 and BHNFPM_01087 and BHNFPM_01091

106. Zinc transport out via antiport (periplasm)
   H+ [periplasm] + Potassium [periplasm] + Zinc [cytosol] => H+ [cytosol] + Potassium [cytosol] + Zinc [periplasm]
   Genes: BHNFPM_01789

107. L-alanine transport via ABC system (periplasm)
   L-Alanine [periplasm] + ATP [cytosol] + H2O [cytosol] => ADP [cytosol] + L-Alanine [cytosol] + H+ [cytosol] + Phosphate [cytosol]
   Genes: BHNFPM_02892 or (BHNFPM_02891 and BHNFPM_02892)

108. L-alanine export via facilited diffusion
   L-Alanine [cytosol] => L-Alanine [periplasm]

109. L-alanine transport in via proton symport (periplasm)
   L-Alanine [periplasm] + H+ [periplasm] => L-Alanine [cytosol] + H+ [cytosol]
   Genes: BHNFPM_00872 or BHNFPM_04405

110. Citrate transport out via proton antiport (periplasm)
   Citrate [cytosol] + H+ [periplasm] => Citrate [periplasm] + H+ [cytosol]

111. Citrate transport via sodium symport  periplasm
   Citrate [periplasm] + Sodium [periplasm] => Citrate [cytosol] + Sodium [cytosol]
   Genes: BHNFPM_01292 and BHNFPM_01293 and BHNFPM_01294

112. Citrate transport periplasm
   Citrate [periplasm] => Citrate [cytosol]
   Genes: BHNFPM_01292 and BHNFPM_04320

113. Chromate transport via ABC system (periplasm)
   ATP [cytosol] + Chromate [periplasm] + H2O [cytosol] => ADP [cytosol] + Chromate [cytosol] + H+ [cytosol] + Phosphate [cytosol]
   Genes: BHNFPM_00319 or (BHNFPM_00319 and BHNFPM_00680) or (BHNFPM_00677 and BHNFPM_00678 and BHNFPM_00679 and BHNFPM_00680)

114. Chromate transport out via proton antiport (cytoplasm to periplasm)
   Chromate [cytosol] + H+ [periplasm] => Chromate [periplasm] + H+ [cytosol]
   Genes: BHNFPM_02208

115. L-cysteine export via ABC system (cytoplasm to periplasm), EC 3.6.3.21
   ATP [cytosol] + L-Cysteine [cytosol] + H2O [cytosol] => ADP [cytosol] + L-Cysteine [periplasm] + H+ [cytosol] + Phosphate [cytosol]
   Genes: BHNFPM_01558 and BHNFPM_01559

116. L-cysteine uptake via ABC system (periplasm), EC 3.6.3.21
   ATP [cytosol] + L-Cysteine [periplasm] + H2O [cytosol] => ADP [cytosol] + L-Cysteine [cytosol] + H+ [cytosol] + Phosphate [cytosol]
   Genes: BHNFPM_03139

117. L-cysteine export via facilitated transport
   L-Cysteine [cytosol] => L-Cysteine [periplasm]
   Genes: BHNFPM_03820

118. Iron (II) transport via ABC system (GTP) (periplasm)
   Fe2+ [periplasm] + GTP [cytosol] + H2O [cytosol] => Fe2+ [cytosol] + GDP [cytosol] + H+ [cytosol] + Phosphate [cytosol]
   Genes: BHNFPM_02723 or BHNFPM_04457

119. Iron(II) transport out via antiport (periplasm)
   Fe2+ [cytosol] + H+ [periplasm] + Potassium [periplasm] => Fe2+ [periplasm] + H+ [cytosol] + Potassium [cytosol]
   Genes: BHNFPM_01789

120. Glutathione export via ABC system (cytoplasm to periplasm)
   ATP [cytosol] + Reduced glutathione [cytosol] + H2O [cytosol] => ADP [cytosol] + Reduced glutathione [periplasm] + H+ [cytosol] + Phosphate [cytosol]
   Genes: BHNFPM_02166 or (BHNFPM_01558 and BHNFPM_01559)

121. Reduced glutathione via ABC system (periplasm)
   ATP [cytosol] + Reduced glutathione [periplasm] + H2O [cytosol] => ADP [cytosol] + Reduced glutathione [cytosol] + H+ [cytosol] + Phosphate [cytosol]
   Genes: BHNFPM_01493 and BHNFPM_03568 and BHNFPM_03763 and BHNFPM_03765

122. L-leucine transport via ABC system (periplasm)
   ATP [cytosol] + H2O [cytosol] + L-Leucine [periplasm] => ADP [cytosol] + H+ [cytosol] + L-Leucine [cytosol] + Phosphate [cytosol]
   Genes: BHNFPM_02892 or (BHNFPM_02891 and BHNFPM_02892) or (BHNFPM_02891 and BHNFPM_02892 and BHNFPM_02893)

123. L-leucine transport out via proton antiport (periplasm)
   H+ [periplasm] + L-Leucine [cytosol] => H+ [cytosol] + L-Leucine [periplasm]
   Genes: BHNFPM_01044

124. L-lysine transport via ABC system (periplasm), EC 3.6.3.21
   ATP [cytosol] + H2O [cytosol] + L-Lysine [periplasm] => ADP [cytosol] + H+ [cytosol] + L-Lysine [cytosol] + Phosphate [cytosol]
   Genes: BHNFPM_02631 or BHNFPM_04392

125. L-lysine transport out via proton antiport (cytoplasm to periplasm)
   H+ [periplasm] + L-Lysine [cytosol] => H+ [cytosol] + L-Lysine [periplasm]
   Genes: BHNFPM_00838

126. L-methionine transport via ABC system (periplasm)
   ATP [cytosol] + H2O [cytosol] + L-Methionine [periplasm] => ADP [cytosol] + H+ [cytosol] + L-Methionine [cytosol] + Phosphate [cytosol]
   Genes: BHNFPM_03838 or BHNFPM_03839 or (BHNFPM_01055 and BHNFPM_03839) or (BHNFPM_01057 and BHNFPM_03837 and BHNFPM_03838)

127. L-methionine tranport out via proton antiport (periplasm)
   H+ [periplasm] + L-Methionine [cytosol] => H+ [cytosol] + L-Methionine [periplasm]
   Genes: BHNFPM_01044

128. L-threonine transport via ABC system (periplasm)
   ATP [cytosol] + H2O [cytosol] + L-Threonine [periplasm] => ADP [cytosol] + H+ [cytosol] + Phosphate [cytosol] + L-Threonine [cytosol]
   Genes: BHNFPM_02892 or (BHNFPM_02891 and BHNFPM_02892)

129. L-threonine efflux transport via proton antiport (periplasm)
   H+ [periplasm] + L-Threonine [cytosol] => H+ [cytosol] + L-Threonine [periplasm]
   Genes: BHNFPM_01212

130. L-valine transport via ABC system (periplasm)
   ATP [cytosol] + H2O [cytosol] + L-Valine [periplasm] => ADP [cytosol] + H+ [cytosol] + Phosphate [cytosol] + L-Valine [cytosol]
   Genes: BHNFPM_02892 or (BHNFPM_02891 and BHNFPM_02892) or (BHNFPM_02891 and BHNFPM_02892 and BHNFPM_02893)

131. L-valine transport out via proton antiport (periplasm)
   H+ [periplasm] + L-Valine [cytosol] => H+ [cytosol] + L-Valine [periplasm]
   Genes: BHNFPM_01661

132. L-valine reversible transport via proton symport (periplasm)
   H+ [periplasm] + L-Valine [periplasm] => H+ [cytosol] + L-Valine [cytosol]
   Genes: BHNFPM_01661

Genes: BHNFPM_01290, BHNFPM_04119, BHNFPM_04233, BHNFPM_00882, BHNFPM_00675, BHNFPM_01425, BHNFPM_02612, BHNFPM_01292, BHNFPM_01293, BHNFPM_01294, BHNFPM_04320, BHNFPM_00319, BHNFPM_03847, BHNFPM_03849, BHNFPM_02531, BHNFPM_01432, BHNFPM_01493, BHNFPM_03629, BHNFPM_03763, BHNFPM_01491, BHNFPM_01492, BHNFPM_03761, BHNFPM_01489, BHNFPM_03762, BHNFPM_03967, BHNFPM_02892, BHNFPM_02891, BHNFPM_00872, BHNFPM_04405, BHNFPM_03756, BHNFPM_01594, BHNFPM_04271, BHNFPM_00262, BHNFPM_00263, BHNFPM_01589, BHNFPM_03336, BHNFPM_00261, BHNFPM_01789, BHNFPM_01824, BHNFPM_01825, BHNFPM_03900, BHNFPM_03902, BHNFPM_03901, BHNFPM_00680, BHNFPM_00677, BHNFPM_00678, BHNFPM_00679, BHNFPM_02208, BHNFPM_01558, BHNFPM_01559, BHNFPM_03139, BHNFPM_03820, BHNFPM_02723, BHNFPM_04457, BHNFPM_03856, BHNFPM_01767, BHNFPM_02092, BHNFPM_02093, BHNFPM_02094, BHNFPM_03769, BHNFPM_02266, BHNFPM_04397, BHNFPM_01525, BHNFPM_03576, BHNFPM_02166, BHNFPM_03568, BHNFPM_03765, BHNFPM_02561, BHNFPM_02893, BHNFPM_00239, BHNFPM_02403, BHNFPM_01044, BHNFPM_02631, BHNFPM_04392, BHNFPM_00838, BHNFPM_00381, BHNFPM_03838, BHNFPM_03839, BHNFPM_01055, BHNFPM_01057, BHNFPM_03837, BHNFPM_01329, BHNFPM_01190, BHNFPM_00486, BHNFPM_01488, BHNFPM_01858, BHNFPM_04446, BHNFPM_02554, BHNFPM_01596, BHNFPM_02244, BHNFPM_00916, BHNFPM_03709, BHNFPM_00573, BHNFPM_00574, BHNFPM_00318, BHNFPM_00571, BHNFPM_03955, BHNFPM_04181, BHNFPM_01389, BHNFPM_00508, BHNFPM_04180, BHNFPM_00510, BHNFPM_01340, BHNFPM_01212, BHNFPM_01661, BHNFPM_01086, BHNFPM_01087, BHNFPM_01091

Subsystem: Transport, Inner Membrane